KBase model GCF_000020385.1: Phenylalanine metabolism
Organism: Trichlorobacter lovleyi SZ
4 reactions and 7 genes.
The model file names no subsystems; reactions are grouped by the subsystem or pathway that their identifiers have in BiGG, VMH, KEGG or MetaCyc, so a group may be only a fragment of its pathway.

1. 2-phenylacetamide amidohydrolase, EC 3.5.1.4
   H2O + H+ + 2-Phenylacetamide ⇌ NH3 + PACT  (cytosol)
   Genes: GLOV_RS17205

2. acetaldehyde:NAD+ oxidoreductase (CoA-acetylating), EC 1.2.1.10
   NAD + CoA + Acetaldehyde ⇌ NADH + Acetyl-CoA + H+  (cytosol)
   Genes: GLOV_RS02245 and GLOV_RS14220 and GLOV_RS00850

3. 4-hydroxy-2-oxopentanoate pyruvate-lyase (acetaldehyde-forming), EC 4.1.3.39
   Pyruvate + Acetaldehyde ⇌ 4-Hydroxy-2-oxovalerate  (cytosol)
   Genes: GLOV_RS03860

4. L-Phenylalanine:2-oxoglutarate aminotransferase, EC 2.6.1.1, 2.6.1.5, 2.6.1.57
   2-Oxoglutarate + L-Phenylalanine ⇌ L-Glutamate + Phenylpyruvate  (cytosol)
   Genes: GLOV_RS12865 or GLOV_RS04030

Genes: GLOV_RS17205, GLOV_RS02245, GLOV_RS14220, GLOV_RS00850, GLOV_RS03860, GLOV_RS12865, GLOV_RS04030